One subsystem of no_parentheses (marichards/methanococcus), a genome-scale metabolic model of an organism or community that the file does not name: 28 reactions and 20 genes.

1. precorrin-6Y:NADP+ oxidoreductase, EC 1.3.1.54
   NADP + Precorrin_6B <-> H + Precorrin_6A + NADPH  (cytoplasm)
   Genes: mmp0599

2. Nicotinate-nucleotide:dimethylbenzimidazole, EC 2.4.2.21
   Dimethylbenzimidazole + Nicotinate_ribonucleotide <-> H + Niacin + alpha-Ribazole_5'-phosphate  (cytoplasm)
   Genes: mmp0338

3. alpha-ribazole 5-phosphate phosphatase, EC 3.1.3.73
   H2O + alpha-Ribazole_5'-phosphate -> H + Phosphate + alpha-Ribazole  (cytoplasm)

4. Adenosylcobalamin 5'-phosphate synthase, EC 2.7.8.26
   Adenosylcobinamide-GDP + alpha-Ribazole -> GMP + Calomide  (cytoplasm)
   Genes: mmp0938

5. sirohydrochlorin cobalt-lyase, EC 4.99.1.3
   Sirohydrochlorin + Co2 + H2 <-> Cobalt-precorrin_2  (cytoplasm)
   Genes: mmp0164

6. S-adenosyl-L-methionine:cobalt-factor-II C20-methyltransferase, EC 2.1.1.151
   S-Adenosyl-L-methionine + Cobalt-precorrin_2 <-> H + S-Adenosyl-homocysteine + Cobalt-precorrin_3  (cytoplasm)
   Genes: mmp0319

7. precorrin-3B C17-methyltransferase, EC 2.1.1.131
   S-Adenosyl-L-methionine + Cobalt-precorrin_3 <-> H + S-Adenosyl-homocysteine + Cobalt-precorrin_4  (cytoplasm)
   Genes: mmp0953

8. cobalt-precorrin-4 methyltransferase, EC 2.1.1.133
   S-Adenosyl-L-methionine + Cobalt-precorrin_4 <-> Cobalt-precorrin_5 + S-Adenosyl-homocysteine  (cytoplasm)
   Genes: mmp1662

9. rxn07586, EC 3.7.1.12
   H2O + Cobalt-precorrin_5 <-> H + Cobalt-precorrin_5B + Acetaldehyde  (cytoplasm)
   Genes: mmp1591

10. rxn07587, EC 2.1.1.195
   Cobalt-precorrin_5B + S-Adenosyl-L-methionine <-> H + S-Adenosyl-homocysteine + Cobalt-precorrin_6  (cytoplasm)
   Genes: mmp1203

11. precorrin-6A reductase, EC 1.3.1.54
   H + NADPH + Cobalt-precorrin_6 <-> NADP + Cobalt-precorrin_6B  (cytoplasm)
   Genes: mmp0599

12. rxn07588, EC 2.1.1.-, 2.1.1.132
   S-Adenosyl-L-methionine + Cobalt-precorrin_6B <-> H + S-Adenosyl-homocysteine + Cobalt-precorrin_7  (cytoplasm)
   Genes: mmp1227

13. rxn07589, EC 2.1.1.196
   S-Adenosyl-L-methionine + Cobalt-precorrin_7 <-> CO2 + S-Adenosyl-homocysteine + Cobalt-precorrin_8  (cytoplasm)
   Genes: mmp1221

14. precorrin-8X methylmutase, EC 5.4.1.2
   Cobalt-precorrin_8 <-> Cobyrinate  (cytoplasm)
   Genes: mmp0330

15. rxn06979, EC 6.3.1.-
   H2O + ATP + L-Glutamine + Cobyrinate <-> H + Phosphate + ADP + L-Glutamate + Cob(II)yrinate diamide  (cytoplasm)
   Genes: mmp1478 or mmp1477 or mmp0028

16. Hydrogenobyrinate  <=> Hydrogenobyrinate a,c diamide
   H2O + ATP + L-Glutamine + Hydrogenobyrinate <-> ADP + PPi + L-Glutamate + Hydrogenobyrinate_diamide  (cytoplasm)
   Genes: mmp1478 or mmp1477 or mmp0028

17. adenosylcobyric acid synthase (glutamine-hydrolysing), EC 6.3.5.10
   H + Phosphate + ADP + L-Glutamate + Adenosylcobyric_acid -> H2O + ATP + L-Glutamine + Adenosyl_cobyrinate_diamide  (cytoplasm)
   Genes: mmp1215

18. S-Adenosyl-L-methionine:precorrin-4 C20-methyltransferase, EC 2.1.1.130
   H + Precorrin_2 + S-Adenosyl-L-methionine <-> S-Adenosyl-homocysteine + Precorrin_3A  (cytoplasm)
   Genes: mmp0319

19. S-Adenosyl-L-methionine:1-precorrin-6Y C5,15-methyltransferase, EC 2.1.1.132
   Precorrin_6B + S-Adenosyl-L-methionine <-> H + CO2 + S-Adenosyl-homocysteine + Precorrin_8  (cytoplasm)
   Genes: mmp1227 or mmp1221

20. S-adenosyl-L-methionine:precorrin-4 C11 methyltransferase, EC 2.1.1.133
   S-Adenosyl-L-methionine + Precorrin_4 <-> H + S-Adenosyl-homocysteine + Precorrin_5  (cytoplasm)
   Genes: mmp1662

21. S-Adenosyl-L-methionine:uroporphyrin-III C-methyltransferase, EC 2.1.1.107
   S-Adenosyl-L-methionine + UroporphyrinogenIII <-> H + S-Adenosyl-homocysteine + Precorrin_2  (cytoplasm)
   Genes: mmp0966

22. S-Adenosyl-L-methionine:precorrin-3B C17-methyltransferase, EC 2.1.1.131
   S-Adenosyl-L-methionine + Precorrin_3B <-> H + S-Adenosyl-homocysteine + Precorrin_4  (cytoplasm)
   Genes: mmp0953

23. L-threonine-O-3-phosphate carboxy-lyase, EC 4.1.1.81
   H + L-Threonine_phosphate -> CO2 + R-1-Aminopropan-2-yl_phosphate  (cytoplasm)
   Genes: mmp0231

24. ATP:cobinamide Cobeta-adenosyltransferase, EC 2.5.1.17
   ATP + H2 + Cobinamide -> H + Triphosphate + Adenosyl_cobinamide  (cytoplasm)

25. Adenosyl cobinamide kinase, EC 2.7.1.156
   ATP + Adenosyl_cobinamide -> H + ADP + Adenosyl_cobinamide_phosphate  (cytoplasm)

26. Adenosyl cobinamide phosphate guanyltransferase, EC 2.7.7.62
   H + GTP + Adenosyl_cobinamide_phosphate -> PPi + Adenosylcobinamide-GDP  (cytoplasm)

27. adenosylcobyric acid:(R)-1-aminopropan-2-ol ligase (ADP-forming), EC 6.3.1.10
   H + Phosphate + ADP + Adenosyl_cobinamide -> ATP + Adenosylcobyric_acid + 1-Aminopropan-2-ol  (cytoplasm)
   Genes: mmp0951

28. cob(II)yrinic acid-a,c-diamide:FMN oxidoreductase, EC 1.16.8.1
   H + FMN + Cob(I)yrinate diamide -> Cob(II)yrinate diamide + FMNH2  (cytoplasm)
   Genes: mmp0115

Subsystem: Coenzyme B12 Biosynthesis